Sterol Biosynthesis in an organism or community that the file does not name
Subsystem of iNV706 (SophiaSantos/DesignOptimizationMicrobialCommunities), a genome-scale metabolic model of an organism or community that the file does not name. It holds 3 reactions.
The model file names no subsystems; reactions are grouped by the subsystem or pathway that their identifiers have in BiGG, VMH, KEGG or MetaCyc, so a group may be only a fragment of its pathway.

- ATP C10H12N5O13P3 + R 5 Phosphomevalonate C6H10O7P => R 5 Diphosphomevalonate C6H10O10P2 + ADP C10H12N5O10P2 in the cytosol. Phosphomevalonate kinase (EC 2.7.4.2), no gene assigned.
- ATP C10H12N5O13P3 + R 5 Diphosphomevalonate C6H10O10P2 => Isopentenyl diphosphate + CO2 + Phosphate + ADP C10H12N5O10P2 in the cytosol. Diphosphomevalonate decarboxylase (EC 4.1.1.33), no gene assigned.
- 2 Nicotinamide adenine dinucleotide phosphate + mev + coa <=> 2 H+ + 2 Nicotinamide adenine dinucleotide phosphate - reduced + Hydroxymethylglutaryl CoA C27H39N7O20P3S in the cytosol. Hydroxymethylglutaryl CoA reductase (EC 1.1.1.34), no gene assigned.